Cardiolipin Biosynthesis CL(10:0/17:0/i-19:0/25:0) (SMP0600416)

Organism: Rattus norvegicus
Category: Metabolite Pathway / Metabolic
Propagated by homology from SMP0178555

Summary:
Cardiolipin (CL) is an important component of the inner mitochondrial membrane where it constitutes about 20% of the total lipid composition. It is essential for the optimal function of numerous enzymes that are involved in mitochondrial energy metabolism (Wikipedia). Cardiolipin biosynthesis occurs mainly in the mitochondria, but there also exists an alternative synthesis route for CDP-diacylglycerol that takes place in the endoplasmic reticulum. This second route may supplement this pathway. All membrane-localized enzymes are coloured dark green in the image. First, dihydroxyacetone phosphate (or glycerone phosphate) from glycolysis is used by the cytosolic enzyme glycerol-3-phosphate dehydrogenase [NAD(+)] to synthesize sn-glycerol 3-phosphate. Second, the mitochondrial outer membrane enzyme glycerol-3-phosphate acyltransferase esterifies an acyl-group to the sn-1 position of sn-glycerol 3-phosphate to form 1-acyl-sn-glycerol 3-phosphate (lysophosphatidic acid or LPA). Third, the enzyme 1-acyl-sn-glycerol-3-phosphate acyltransferase converts LPA into phosphatidic acid (PA or 1,2-diacyl-sn-glycerol 3-phosphate) by esterifying an acyl-group to the sn-2 position of the glycerol backbone. PA is then transferred to the inner mitochondrial membrane to continue cardiolipin synthesis. Fourth, magnesium-dependent phosphatidate cytidylyltransferase catalyzes the conversion of PA into CDP-diacylglycerol. Fifth, CDP-diacylglycerol--glycerol-3-phosphate 3-phosphatidyltransferase synthesizes phosphatidylglycerophosphate (PGP). Sixth, phosphatidylglycerophosphatase and protein-tyrosine phosphatase dephosphorylates PGP to form phosphatidylglycerol (PG). Last, cardiolipin synthase catalyzes the synthesis of cardiolipin by transferring a phosphatidyl group from a second CDP-diacylglycerol to PG. It requires a divalent metal cation cofactor.

References:
PMID 15057822, PMID 22673903, PMID 15489334, PMID 15632090